One subsystem of Path2Models BMID000000142148, a genome-scale metabolic model of Shewanella putrefaciens (strain 200): 25 reactions and 20 genes.
The model assigns no subsystems; reactions are grouped by the KEGG pathway of their KEGG reaction, so a group may be only a fragment of its pathway. Arrows are two-way because the pipeline did not curate directions.

reaction | equation | compartment | EC | gene rule | PMID
dihydrofolate:NAD+ oxidoreductase | H(+) + NADH(2-) + folate <=> dihydrofolate(2-) + NAD(+) | intracellular | 1.5.1.3 | Sput200_0983 | -
5,6,7,8-tetrahydrofolate:NAD+ oxidoreductase | H(+) + NADH(2-) + dihydrofolate(2-) <=> (6S)-5,6,7,8-tetrahydrofolate + NAD(+) | intracellular | 1.5.1.3 | Sput200_0983 or Sput200_3351 | -
5,6,7,8-tetrahydrofolate:NAD+ oxidoreductase | 2 H(+) + 2 NADH(2-) + folate <=> (6S)-5,6,7,8-tetrahydrofolate + 2 NAD(+) | intracellular | 1.5.1.3 | Sput200_0983 | -
5,6,7,8-tetrahydrofolate:NADP+ oxidoreductase | H(+) + dihydrofolate(2-) + NADPH <=> NADP(+) + (6S)-5,6,7,8-tetrahydrofolate | intracellular | 1.5.1.3 | Sput200_0983 or Sput200_3351 | -
dihydrofolate:NADP+ oxidoreductase | H(+) + NADPH + folate <=> dihydrofolate(2-) + NADP(+) | intracellular | 1.5.1.3 | Sput200_0983 | -
7,8-dihydropteroate:L-glutamate ligase (ADP-forming) | H(+) + dihydrofolate(2-) + ADP + phosphate <=> ATP + L-glutamate + 7,8-dihydropteroate | intracellular | 6.3.2.12, 6.3.2.17 | Sput200_2463 | -
2-amino-4-hydroxy-6-hydroxymethyl-7,8-dihydropteridine-diphosphate:4-aminobenzoate 2-amino-4-hydroxydihydropteridine-6-methenyltransferase | 2-Amino-4-hydroxy-6-hydroxymethyl-7,8-dihydropteridine diphosphate + 4-aminobenzoate <=> diphosphate(3-) + 7,8-dihydropteroate | intracellular | 2.5.1.15 | Sput200_2983 | -
2-amino-4-hydroxy-6-hydroxymethyl-7,8-dihydropteridine:4-aminobenzoate 2-amino-4-hydroxydihydropteridine-6-methenyltransferase | H2O + 7,8-dihydropteroate <=> 4-aminobenzoate + 2-amino-6-(hydroxymethyl)-7,8-dihydropteridin-4-ol | intracellular | 2.5.1.15 | Sput200_2983 | -
ATP:2-amino-4-hydroxy-6-hydroxymethyl-7,8-dihydropteridine 6'-pyrophosphotransferase | H(+) + 2-Amino-4-hydroxy-6-hydroxymethyl-7,8-dihydropteridine diphosphate + AMP <=> ATP + 2-amino-6-(hydroxymethyl)-7,8-dihydropteridin-4-ol | intracellular | 2.7.6.3 | Sput200_1116 or Sput200_3241 | -
2-amino-4-hydroxy-6-(D-erythro-1,2,3-trihydroxypropyl)-7,8-dihydropteridine glycolaldehyde-lyase | 7,8-dihydroneopterin <=> glycolaldehyde + 2-amino-6-(hydroxymethyl)-7,8-dihydropteridin-4-ol | intracellular | 4.1.2.25 | Sput200_1115 | -
4-amino-4-deoxychorismate pyruvate-lyase | H(+) + pyruvate + 4-aminobenzoate <=> 4-amino-4-deoxychorismate(1-) | intracellular | 4.1.3.38 | Sput200_2239 | -
chorismate:L-glutamine aminotransferase | chorismate(2-) + L-glutamine zwitterion <=> 4-amino-4-deoxychorismate(1-) + L-glutamate | intracellular | 2.6.1.85 | Sput200_2187 | -
Tetrahydrofolyl-[Glu](n):L-glutamate gamma-ligase (ADP-forming) | Tetrahydrofolyl-[Glu](n) + ATP + L-glutamate <=> Tetrahydrofolyl-[Glu](n) + ADP + phosphate | intracellular | 6.3.2.17 | Sput200_2463 | -
Tetrahydrofolate:L-glutamate gamma-ligase (ADP-forming) | ATP + (6S)-5,6,7,8-tetrahydrofolate + L-glutamate <=> a tetrahydrofolate-glutamate + ADP + phosphate | intracellular | 6.3.2.17 | Sput200_2463 | -
GTP 8,9-lyase (cyclic pyranopterin monophosphate-forming) | H2O + GTP <=> diphosphate(3-) + cyclic pyranopterin monophosphate hydrate | intracellular | 4.1.99.18 | Sput200_0071 or Sput200_0248 or Sput200_0249 | -
R09395 | cyclic pyranopterin monophosphate hydrate + 2 a sulfur acceptor <=> Molybdopterin | intracellular | - | Sput200_0250 or Sput200_0251 | -
5,6,7,8-tetrahydrofolate:NADP+ oxidoreductase | 2 H(+) + 2 NADPH + folate <=> 2 NADP(+) + (6S)-5,6,7,8-tetrahydrofolate | intracellular | 1.5.1.3 | Sput200_0983 | -
7-aminomethyl-7-carbaguanine:NADP+ oxidoreductase | 3 H(+) + 7-cyano-7-deazaguanine + 2 NADPH <=> 7-ammoniomethyl-7-deazaguanine + 2 NADP(+) | intracellular | 1.7.1.13 | Sput200_1338 | -
2-Amino-4-hydroxy-6-(erythro-1,2,3-trihydroxypropyl) dihydropteridine triphosphate hydrolase | H(+) + H2O + 7,8-dihydroneopterin 3'-triphosphate(4-) <=> 2,5-Diamino-6-(5'-triphosphoryl-3',4'-trihydroxy-2'-oxopentyl)- amino-4-oxopyrimidine | intracellular | 3.5.4.16 | Sput200_0325 | -
2,5-Diaminopyrimidine nucleoside triphosphate mutase | H(+) + triaminopyrimidine triphosphate <=> 2,5-Diamino-6-(5'-triphosphoryl-3',4'-trihydroxy-2'-oxopentyl)- amino-4-oxopyrimidine | intracellular | 3.5.4.16 | Sput200_0325 | -
GTP 8,9-hydrolase | H(+) + H2O + GTP <=> Formamidopyrimidine nucleoside triphosphate | intracellular | 3.5.4.16 | Sput200_0325 | -
formamidopyrimidine nucleoside triphosphate amidohydrolase | H2O + Formamidopyrimidine nucleoside triphosphate <=> 2 H(+) + formate + triaminopyrimidine triphosphate | intracellular | 3.5.4.16 | Sput200_0325 | -
2-Amino-4-hydroxy-6-(erythro-1,2,3-trihydroxypropyl) dihydropteridine triphosphate phosphohydrolase (alkaline optimum) | 3 H2O + 7,8-dihydroneopterin 3'-triphosphate(4-) <=> 2 H(+) + 3 phosphate + 7,8-dihydroneopterin | intracellular | 3.1.3.1 | Sput200_3297 or Sput200_3318 | -
6-carboxy-5,6,7,8-tetrahydropterin ammonia-lyase | H(+) + 6-carboxy-5,6,7,8-tetrahydropterin <=> NH4(+) + 7-carboxy-7-deazaguanine | intracellular | 4.3.99.3 | Sput200_2137 | -
7-carboxy-7-carbaguanine:ammonia ligase (ADP-forming) | H(+) + H2O + 7-cyano-7-deazaguanine + ADP + phosphate <=> NH4(+) + ATP + 7-carboxy-7-deazaguanine | intracellular | 6.3.4.20 | Sput200_2138 | -

Subsystem: Folate biosynthesis